AGORA2 Escherichia coli 179550: Folate metabolism
Organism: Escherichia coli 179550
29 reactions and 38 genes.

1. 4-amino-4-deoxychorismate synthase (ADCS), EC 2.6.1.85
   chorismate + L-glutamine => 4-amino-4-deoxychorismate + L-glutamate  (cytosol)
   Genes: 1116109.3.2272_22.peg or 1116109.3.3852_21.peg
   MetaNetX MNXR30623

2. 4-aminobenzoate synthase (ADCL), EC 4.1.3.38
   4-amino-4-deoxychorismate => 4-Aminobenzoate + H+ + Pyruvate  (cytosol)
   Genes: 1116109.3.1549.peg
   MetaNetX MNXR467

3. dihydropteroate synthase (DHPS), EC 2.5.1.15
   2-Amino-4-hydroxy-6-hydroxymethyl-7,8-dihydropteridine + 4-Aminobenzoate => Dihydropteroate + H2O  (cytosol)
   Genes: (WP_000764731.1 or EC179550_RS19735) or WP_000445231.1
   MetaNetX MNXR1587

4. dihydrofolate synthase (DHFS), EC 6.3.2.12
   ATP + Dihydropteroate + L-glutamate => ADP + 7,8-Dihydrofolate + H+ + phosphate  (cytosol)
   Genes: 1116109.3.2738_11_19.peg
   MetaNetX MNXR32670

5. dihydrofolate reductase (DHFOR2), EC 1.5.1.3
   7,8-Dihydrofolate + NADP+ <=> Folate + NADPH  (cytosol)
   Genes: EC179550_RS11065 or (EC179550_RS02555 or EC179550_RS26735 or WP_000624375.1 or EC179550_RS01350)
   MetaNetX MNXR2269

6. Dihydrofolate Reductase (DHFR), EC 1.5.1.3
   7,8-Dihydrofolate + H+ + NADPH <=> NADP+ + 5,6,7,8-Tetrahydrofolate  (cytosol)
   Genes: 1116109.3.227_12.peg or 1116109.3.418_12.peg or 1116109.3.419_12.peg
   Rhea 15012; KEGG R00939; MetaNetX MNXR97401

7. 5-Formyltetrahydrofolate:L-glutamate N-formiminotransferase (5MTHFGLUNFT)
   5-formyltetrahydrofolate(2-) + L-glutamate <=> H+ + N-Formyl-L-glutamate + 5,6,7,8-Tetrahydrofolate  (cytosol)
   Genes: EC179550_RS01865 or EC179550_RS27935 or WP_000004432.1

8. TetrahydrofolateL-glutamate gamma-ligase (ADP-forming) (FPGS_tm), EC 6.3.2.17
   ATP + L-glutamate + 5,6,7,8-Tetrahydrofolate => ADP + H+ + phosphate + Tetrahydrofolyl-[Glu](2)  (cytosol)
   Genes: 1116109.3.2738_11_19.peg
   MetaNetX MNXR82872

9. Glutamate formiminotransferase (EC 2.1.2.5) @ Glutamate formyltransferase (GLUFORT)
   5-Formiminotetrahydrofolate + L-glutamate <=> N-Formimidoyl-L-glutamate + H+ + 5,6,7,8-Tetrahydrofolate  (cytosol)
   Genes: EC179550_RS01865 or EC179550_RS27935 or WP_000004432.1
   MetaNetX MNXR32839

10. Glycine Cleavage System (GLYCL), EC 2.1.2.10
   Glycine + NAD+ + 5,6,7,8-Tetrahydrofolate => CO2 + 5,10-Methylenetetrahydrofolate + NADH + Ammonium  (cytosol)
   Genes: WP_000173474.1 or WP_001028614.1 or EC179550_RS15585
   MetaNetX MNXR83036

11. methylenetetrahydrofolate reductase NADPH2 (METFR), EC 1.5.1.20
   5-Methyltetrahydrofolate + NADP+ <=> 2 H+ + 5,10-Methylenetetrahydrofolate + NADPH  (cytosol)
   Genes: WP_000007523.1 or EC179550_RS23705
   MetaNetX MNXR3645

12. Methylenetetrahydrofolate Dehydrogenase (NADP) (MTHFD), EC 1.5.1.5
   5,10-Methylenetetrahydrofolate + NADP+ <=> 5,10-Methenyltetrahydrofolate + NADPH  (cytosol)
   Genes: EC179550_RS05000 and EC179550_RS05000
   Rhea 22815; KEGG R01220; MetaNetX MNXR101749

13. aminomethyltransferase (FOMETR)
   5-formyltetrahydrofolate(2-) + H+ <=> H2O + 5,10-Methenyltetrahydrofolate  (cytosol)
   Genes: WP_001028614.1 or EC179550_RS15585 or WP_000173474.1
   MetaNetX MNXR2272

14. Methenyltetrahydrofolate Cyclohydrolase (MTHFC), EC 3.5.4.9
   H2O + 5,10-Methenyltetrahydrofolate <=> 10-Formyltetrahydrofolate + H+  (cytosol)
   Genes: EC179550_RS05000 and EC179550_RS05000
   Rhea 23703; KEGG R01655; MetaNetX MNXR101748

15. Folylpolyglutamate Synthetase (10Fthf) (FPGS7), EC 6.3.2.17
   10-Formyltetrahydrofolate + ATP + 4 L-glutamate => 10-formyltetrahydrofolate-[Glu](5) + ADP + 3 H2O + H+ + phosphate  (cytosol)
   Genes: EC179550_RS14580 and EC179550_RS14580
   MetaNetX MNXR81305

16. formyltetrahydrofolate deformylase (FTHFD), EC 3.5.1.10
   10-Formyltetrahydrofolate + H2O => Formate + H+ + 5,6,7,8-Tetrahydrofolate  (cytosol)
   Genes: EC179550_RS09270 or WP_000555849.1
   MetaNetX MNXR2317

17. rxn03005 (THFHL)
   N2-Formyl-N1-(5-phospho-D-ribosyl)glycinamide + 2 H+ + 5,6,7,8-Tetrahydrofolate <=> N1-(5-Phospho-D-ribosyl)glycinamide + H2O + 5,10-Methenyltetrahydrofolate  (cytosol)
   Genes: EC179550_RS15585 or WP_001028614.1 or WP_000173474.1

18. dihydropteroate synthase (FOLD3), EC 2.5.1.15
   2-Amino-4-hydroxy-6-hydroxymethyl-7,8-dihydropteridine diphosphate + 4-Aminobenzoate => Dihydropteroate + Diphosphate  (cytosol)
   Genes: 1116109.3.3725.peg
   MetaNetX MNXR69004

19. alkaline phosphatase (Dihydroneopterin) (AKP1), EC 3.1.3.1
   7,8-dihydroneopterin 3-triphosphate(4-) + 3 H2O => Dihydroneopterin + 2 H+ + 3 phosphate  (cytosol)
   Genes: EC179550_RS04255 or WP_001351506.1
   MetaNetX MNXR603

20. dihydroneopterin aldolase (DHNPA), EC 4.1.2.25
   Dihydroneopterin => 2-Amino-4-hydroxy-6-hydroxymethyl-7,8-dihydropteridine + glycolaldehyde  (cytosol)
   Genes: 1116109.3.3599_7.peg
   MetaNetX MNXR1567

21. 2-amino-4-hydroxy-6-hydroxymethyldihydropteridine diphosphokinase (HPPK), EC 2.7.6.3
   2-Amino-4-hydroxy-6-hydroxymethyl-7,8-dihydropteridine + ATP => 2-Amino-4-hydroxy-6-hydroxymethyl-7,8-dihydropteridine diphosphate + AMP + H+  (cytosol)
   Genes: 1116109.3.514.peg
   MetaNetX MNXR55638

22. Meso-diaminopimelate D-dehydrogenase (DAPMDH), EC 1.4.1.16
   meso-2,6-Diaminoheptanedioate + H2O + NADP+ <=> H+ + L-2-Amino-6-oxopimelate + NADPH + Ammonium  (cytosol)
   Genes: 1116109.3.3267.peg
   MetaNetX MNXR93769

23. Dihydroneopterin triphosphate pyrophosphatase (DNTPPA), EC 3.6.1.-
   7,8-dihydroneopterin 3-triphosphate(4-) + H2O => Dihydroneopterin monophosphate + H+ + Diphosphate  (cytosol)
   MetaNetX MNXR1717

24. Dihydroneopterin monophosphate dephosphorylase (DNMPPA), EC 3.6.1.-
   Dihydroneopterin monophosphate + H2O => Dihydroneopterin + phosphate  (cytosol)
   MetaNetX MNXR1716

25. 5-Formethyltetrahydrofolate Cyclo-Ligase (FTHFCL), EC 6.3.3.2
   5-formyltetrahydrofolate(2-) + ATP => ADP + 5,10-Methenyltetrahydrofolate + phosphate  (cytosol)
   Genes: WP_000192748.1 or EC179550_RS17660
   Rhea 10491; KEGG R02301; MetaNetX MNXR99668

26. GTP 7, 8-8, 9-Dihydrolase (r0120), EC 3.5.4.16
   GTP + H2O => Formamidopyrimidine nucleoside triphosphate  (cytosol)
   Genes: EC179550_RS13800 or (WP_001065695.1 or EC179550_RS22185)
   MetaNetX MNXR2834

27. Formamidopyrimidine Nucleoside Triphosphate 7, 8-8, 9-Dihydrolase (r0775), EC 3.5.4.16
   Formamidopyrimidine nucleoside triphosphate + H2O => 2,5-Diaminopyrimidine nucleoside triphosphate + Formate + H+  (cytosol)
   Genes: EC179550_RS13800 or (EC179550_RS22185 or WP_001065695.1)
   MetaNetX MNXR85297

28. GTP 7, 8-8, 9-Dihydrolase (r0777), EC 3.5.4.16
   2,5-Diaminopyrimidine nucleoside triphosphate => 2,5-Diamino-6-(5-triphosphoryl-3,4-trihydroxy-2-oxopentyl)- amino-4-oxopyrimidine  (cytosol)
   Genes: EC179550_RS13800 or (WP_001065695.1 or EC179550_RS22185)
   MetaNetX MNXR74388

29. 2-Amino-4-Hydroxy-6- (Erythro-1, 2, 3-Trihydroxypropyl) Dihydropteridine Triphosphate 7, 8-8, 9-Dihydrolase (r0708), EC 3.5.4.16
   7,8-dihydroneopterin 3-triphosphate(4-) + H2O => 2,5-Diamino-6-(5-triphosphoryl-3,4-trihydroxy-2-oxopentyl)- amino-4-oxopyrimidine  (cytosol)
   Genes: EC179550_RS13800 or (EC179550_RS22185 or WP_001065695.1)
   MetaNetX MNXR74304